m.smithii (franciscozorrilla/Chalmers-iGEM2018): Transport
Organism: an organism or community that the file does not name
35 reactions.
The model file names no subsystems; reactions are grouped by the subsystem or pathway that their identifiers have in BiGG, VMH, KEGG or MetaCyc, so a group may be only a fragment of its pathway.

1. Msm_0065, Msm_0687 (491)
   Msm_0065 [c_bth] + Msm_0687 [c_bth] -> Msm 0065:Msm 0687 [e]

2. Msm_0077, Msm_0520 (492)
   Msm_0077 [c_bth] + Msm_0520 [c_bth] -> Msm 0077:Msm 0520 [e]

3. Msm_0082, Msm_0083 (493)
   Msm_0082 [c_bth] + Msm_0083 [c_bth] -> Msm 0082:Msm 0083 [e]

4. Msm_0312, Msm_1121 (494)
   Msm_0312 [c_bth] + Msm_1121 [c_bth] -> Msm 0312:Msm 1121 [e]

5. Msm_0333, Msm_0332, Msm_0331 (495)
   Msm_0333 [c_bth] + Msm_0332 [c_bth] + Msm_0331 [c_bth] -> Msm 0333:Msm 0332:Msm 0331 [e]

6. Msm_0373, Msm_1298 (496)
   Msm_0373 [c_bth] + Msm_1298 [c_bth] -> Msm 0373:Msm 1298 [e]

7. Msm_0392, Msm_0391 (497)
   Msm_0392 [c_bth] + Msm_0391 [c_bth] -> Msm 0392:Msm 0391 [e]

8. Msm_0435, Msm_0434, Msm_0437, Msm_0433 (498)
   Msm_0435 [c_bth] + Msm_0434 [c_bth] + Msm_0437 [c_bth] + Msm_0433 [c_bth] -> Msm 0435:Msm 0434:Msm 0437:Msm 0433 [e]

9. Msm_0489, Msm_0488 (499)
   Msm_0489 [c_bth] + Msm_0488 [c_bth] -> Msm 0489:Msm 0488 [e]

10. Msm_0515, Msm_0516 (500)
   Msm_0515 [c_bth] + Msm_0516 [c_bth] -> Msm 0515:Msm 0516 [e]

11. Msm_0518, Msm_0516 (501)
   Msm_0518 [c_bth] + Msm_0516 [c_bth] -> Msm 0518:Msm 0516 [e]

12. Msm_0559, Msm_0560, Msm_0558, Msm_0557 (502)
   Msm_0559 [c_bth] + Msm_0560 [c_bth] + Msm_0558 [c_bth] + Msm_0557 [c_bth] -> Msm 0559:Msm 0560:Msm 0558:Msm 0557 [e]

13. Msm_0563, Msm_0769, Msm_0447, Msm_0929 (503)
   Msm_0563 [c_bth] + Msm_0769 [c_bth] + Msm_0447 [c_bth] + Msm_0929 [c_bth] -> Msm 0563:Msm 0769:Msm 0447:Msm 0929 [e]

14. Msm_0566, Msm_0565, Msm_0567, Msm_0568 (504)
   Msm_0566 [c_bth] + Msm_0565 [c_bth] + Msm_0567 [c_bth] + Msm_0568 [c_bth] -> Msm 0566:Msm 0565:Msm 0567:Msm 0568 [e]

15. Msm_0729, Msm_0617 (505)
   Msm_0729 [c_bth] + Msm_0617 [c_bth] -> Msm 0729:Msm 0617 [e]

16. Msm_0765, Msm_0939 (506)
   Msm_0765 [c_bth] + Msm_0939 [c_bth] -> Msm 0765:Msm 0939 [e]

17. Msm_0795, Msm_0796 (507)
   Msm_0795 [c_bth] + Msm_0796 [c_bth] -> Msm 0795:Msm 0796 [e]

18. Msm_0805, Msm_1195 (508)
   Msm_0805 [c_bth] + Msm_1195 [c_bth] -> Msm 0805:Msm 1195 [e]

19. Msm_1010, Msm_1012, Msm_1013, Msm_1014, Msm_1007 (509)
   Msm_1010 [c_bth] + Msm_1012 [c_bth] + Msm_1013 [c_bth] + Msm_1014 [c_bth] + Msm_1007 [c_bth] -> Msm 1010:Msm 1012:Msm 1013:Msm 1014:Msm 1007 [e]

20. Msm_1015, Msm_0905, Msm_1016 (510)
   Msm_1015 [c_bth] + Msm_0905 [c_bth] + Msm_1016 [c_bth] -> Msm 1015:Msm 0905:Msm 1016 [e]

21. Msm_1035, Msm_0079 (511)
   Msm_1035 [c_bth] + Msm_0079 [c_bth] -> Msm 1035:Msm 0079 [e]

22. Msm_1124, Msm_1121, Msm_1123, Msm_1122 (512)
   Msm_1124 [c_bth] + Msm_1121 [c_bth] + Msm_1123 [c_bth] + Msm_1122 [c_bth] -> Msm 1124:Msm 1121:Msm 1123:Msm 1122 [e]

23. Msm_1141, Msm_1142 (513)
   Msm_1141 [c_bth] + Msm_1142 [c_bth] -> Msm 1141:Msm 1142 [e]

24. Msm_1146, Msm_1145 (514)
   Msm_1146 [c_bth] + Msm_1145 [c_bth] -> Msm 1146:Msm 1145 [e]

25. Msm_1167, Msm_0238 (515)
   Msm_1167 [c_bth] + Msm_0238 [c_bth] -> Msm 1167:Msm 0238 [e]

26. Msm_1253, Msm_1101 (516)
   Msm_1253 [c_bth] + Msm_1101 [c_bth] -> Msm 1253:Msm 1101 [e]

27. Msm_1300, Msm_1299 (517)
   Msm_1300 [c_bth] + Msm_1299 [c_bth] -> Msm 1300:Msm 1299 [e]

28. Msm_1364, Msm_1159 (518)
   Msm_1364 [c_bth] + Msm_1159 [c_bth] -> Msm 1364:Msm 1159 [e]

29. Msm_1404, Msm_1405, Msm_1406, Msm_1462, Msm_1463 (519)
   Msm_1404 [c_bth] + Msm_1405 [c_bth] + Msm_1406 [c_bth] + Msm_1462 [c_bth] + Msm_1463 [c_bth] -> Msm 1404:Msm 1405:Msm 1406:Msm 1462:Msm 1463 [e]

30. Msm_1478, Msm_0277, Msm_0277 (520)
   Msm_1478 [c_bth] + Msm_0277 [c_bth] + Msm_0277 [c_bth] -> Msm 1478:Msm 0277:Msm 0277 [e]

31. Msm_1550, Msm_0968 (521)
   Msm_1550 [c_bth] + Msm_0968 [c_bth] -> Msm 1550:Msm 0968 [e]

32. Msm_1610, Msm_0290 (522)
   Msm_1610 [c_bth] + Msm_0290 [c_bth] -> Msm 1610:Msm 0290 [e]

33. Msm_1614, Msm_1102 (523)
   Msm_1614 [c_bth] + Msm_1102 [c_bth] -> Msm 1614:Msm 1102 [e]

34. Msm_1621, Msm_1620 (524)
   Msm_1621 [c_bth] + Msm_1620 [c_bth] -> Msm 1621:Msm 1620 [e]

35. Msm_1622, Msm_1296 (525)
   Msm_1622 [c_bth] + Msm_1296 [c_bth] -> Msm 1622:Msm 1296 [e]